iJB785 (BioModels BIOMD0000001083): Ubiquinone and other terpenoid-quinone biosynthesis
Organism: an unnamed organism
8 reactions and 9 genes.
The model assigns no subsystems; reactions are grouped by the KEGG pathway of their KEGG reaction, so a group may be only a fragment of its pathway.

- Chorismate → 4-Hydroxybenzoate + Pyruvate in the cytosol. Chorismate pyruvate lyase (EC 4.1.3.40), encoded by SYNPCC7942_RS00460.
- Chorismate ⇌ Isochorismate in the cytosol. Isochorismate synthase (EC 5.4.4.2), encoded by SYNPCC7942_RS11120.
- 2-Oxoglutarate + H+ + Isochorismate → 2-succinyl-5-enolpyruvyl-6-hydroxy-3-cyclohexene-1-carboxylate + CO2 in the cytosol. 2-succinyl-5-enolpyruvyl-6-hydroxy-3-cyclohexene-1-carboxylate synthase (EC 2.2.1.9), encoded by SYNPCC7942_RS07340.
- 2-succinyl-5-enolpyruvyl-6-hydroxy-3-cyclohexene-1-carboxylate → 2-Succinyl-6-hydroxy-2,4-cyclohexadiene-1-carboxylate + Pyruvate in the cytosol. 2-succinyl-6-hydroxy-2,4-cyclohexadiene 1-carboxylate synthase (EC 4.2.99.20), encoded by SYNPCC7942_RS04015 or SYNPCC7942_RS12830.
- 2-Succinyl-6-hydroxy-2,4-cyclohexadiene-1-carboxylate → H2O + O-Succinylbenzoate in the cytosol. O-succinylbenzoate-CoA synthase (EC 4.2.1.113), encoded by SYNPCC7942_RS05245.
- ATP + CoA + O-Succinylbenzoate → AMP + Diphosphate + O-Succinylbenzoyl-CoA in the cytosol. O-succinylbenzoate-CoA ligase (EC 6.2.1.26), encoded by SYNPCC7942_RS05250.
- S-Adenosyl-L-methionine + Demethylphylloquinone → S-Adenosyl-L-homocysteine + H+ + Phylloquinone in the cytosol. Demethylphylloquinone methyltransferase (EC 2.1.1.163), encoded by SYNPCC7942_RS05635.
- 2-Oxoglutarate + L-Tyrosine ⇌ 3-(4-Hydroxyphenyl)pyruvate + L-Glutamate in the cytosol. Tyrosine transaminase (EC 2.6.1.57, 2.6.1.5, 2.6.1.9, 2.6.1.1), encoded by SYNPCC7942_RS12930.